# Carbon metabolism - Turneriella parva
KEGG pathway tpx01200
Organism: Turneriella parva (Prokaryotes > Bacteria > Spirochaetota > Turneriella)
Projected from a reference pathway through KEGG orthologs, so not all of it need apply to this organism.
Class: Pathway map

## Glycolysis (Embden-Meyerhof pathway), glucose => pyruvate (module M00001, complete in this genome)
1) alpha-D-Glucose => alpha-D-Glucose 6-phosphate. ATP + alpha-D-Glucose <=> ADP + alpha-D-Glucose 6-phosphate (R01786, EC 2.7.1.2). Catalysed by glucokinase: Turpa_1588, Turpa_3224.
2) alpha-D-Glucose 6-phosphate <=> D-Fructose 6-phosphate (R13199, EC 5.3.1.9). Catalysed by glucose-6-phosphate isomerase: Turpa_3079.
3) D-Fructose 6-phosphate => D-Fructose 1,6-bisphosphate. ATP + D-Fructose 6-phosphate <=> ADP + D-Fructose 1,6-bisphosphate (R00756, EC 2.7.1.11). Catalysed by 6-phosphofructokinase 1: Turpa_0418, Turpa_0990.
4) D-Fructose 1,6-bisphosphate <=> Glycerone phosphate + D-Glyceraldehyde 3-phosphate (R01068, EC 4.1.2.13). Catalysed by fructose-bisphosphate aldolase, class I: Turpa_0648.
5) Glycerone phosphate <=> D-Glyceraldehyde 3-phosphate. D-Glyceraldehyde 3-phosphate <=> Glycerone phosphate (R01015, EC 5.3.1.1). Catalysed by triosephosphate isomerase (TIM): Turpa_2230.
6) D-Glyceraldehyde 3-phosphate <=> 3-Phospho-D-glyceroyl phosphate. D-Glyceraldehyde 3-phosphate + Orthophosphate + NAD+ <=> 3-Phospho-D-glyceroyl phosphate + NADH + H+ (R01061, EC 1.2.1.12). Catalysed by glyceraldehyde 3-phosphate dehydrogenase (phosphorylating): Turpa_0105.
7) 3-Phospho-D-glyceroyl phosphate <=> 3-Phospho-D-glycerate. ATP + 3-Phospho-D-glycerate <=> ADP + 3-Phospho-D-glyceroyl phosphate (R01512, EC 2.7.2.3). Catalysed by phosphoglycerate kinase: Turpa_3163.
8) 3-Phospho-D-glycerate <=> 2-Phospho-D-glycerate. 2-Phospho-D-glycerate <=> 3-Phospho-D-glycerate (R01518, EC 5.4.2.11). Catalysed by 2,3-bisphosphoglycerate-dependent phosphoglycerate mutase: Turpa_2252.
9) 2-Phospho-D-glycerate <=> Phosphoenolpyruvate. 2-Phospho-D-glycerate <=> Phosphoenolpyruvate + H2O (R00658, EC 4.2.1.11). Catalysed by enolase 1/2/3: Turpa_2113.
10) Phosphoenolpyruvate => Pyruvate. ATP + Pyruvate <=> ADP + Phosphoenolpyruvate (R00200, EC 2.7.1.40). Catalysed by pyruvate kinase: Turpa_3109.

## Citrate cycle, second carbon oxidation, 2-oxoglutarate => oxaloacetate (module M00011, complete in this genome)
1) 2-Oxoglutarate + Enzyme N6-(lipoyl)lysine => [Dihydrolipoyllysine-residue succinyltransferase] S-succinyldihydrolipoyllysine. 2-Oxoglutarate + Thiamin diphosphate <=> 3-Carboxy-1-hydroxypropyl-ThPP + CO2 (R00621, EC 1.2.4.2). Catalysed by 2-oxoglutarate dehydrogenase E1 component: Turpa_3951. Then: 3-Carboxy-1-hydroxypropyl-ThPP + Enzyme N6-(lipoyl)lysine <=> [Dihydrolipoyllysine-residue succinyltransferase] S-succinyldihydrolipoyllysine + Thiamin diphosphate (R03316, EC 1.2.4.2). Catalysed by 2-oxoglutarate dehydrogenase E1 component: Turpa_3951. Alternatively: 2-Oxoglutarate + Enzyme N6-(lipoyl)lysine <=> [Dihydrolipoyllysine-residue succinyltransferase] S-succinyldihydrolipoyllysine + CO2 (R01700, EC 1.2.4.2). Catalysed by 2-oxoglutarate dehydrogenase E1 component: Turpa_3951.
2) [Dihydrolipoyllysine-residue succinyltransferase] S-succinyldihydrolipoyllysine => Succinyl-CoA + Enzyme N6-(dihydrolipoyl)lysine. Succinyl-CoA + Enzyme N6-(dihydrolipoyl)lysine <=> CoA + [Dihydrolipoyllysine-residue succinyltransferase] S-succinyldihydrolipoyllysine (R02570, EC 2.3.1.61). Catalysed by 2-oxoglutarate dehydrogenase E2 component (dihydrolipoamide succinyltransferase): Turpa_3189.
3) Enzyme N6-(dihydrolipoyl)lysine => Enzyme N6-(lipoyl)lysine. Enzyme N6-(dihydrolipoyl)lysine + NAD+ <=> Enzyme N6-(lipoyl)lysine + NADH + H+ (R07618, EC 1.8.1.4). Catalysed by dihydrolipoyl dehydrogenase: Turpa_1162, Turpa_2440.
Alternative to steps 1-2: 2-Oxoglutarate <=> Succinyl-CoA. 2 Reduced ferredoxin + Succinyl-CoA + CO2 + 2 H+ <=> 2 Oxidized ferredoxin + 2-Oxoglutarate + CoA (R01197, EC 1.2.7.11, 1.2.7.3). Catalysed by 2-oxoglutarate/2-oxoacid ferredoxin oxidoreductase subunit alpha: Turpa_2346; 2-oxoglutarate/2-oxoacid ferredoxin oxidoreductase subunit beta: Turpa_2347.
4) Succinyl-CoA <=> Succinate. ATP + Succinate + CoA <=> ADP + Orthophosphate + Succinyl-CoA (R00405, EC 6.2.1.5). Catalysed by succinyl-CoA synthetase alpha subunit: Turpa_1402; succinyl-CoA synthetase beta subunit: Turpa_1371.
5) Succinate <=> Fumarate. Quinone + Succinate <=> Hydroquinone + Fumarate (R02164, EC 1.3.5.1). Catalysed by succinate dehydrogenase flavoprotein subunit: Turpa_0274; succinate dehydrogenase iron-sulfur subunit: Turpa_3009.
6) Fumarate <=> (S)-Malate. (S)-Malate <=> Fumarate + H2O (R01082, EC 4.2.1.2). Catalysed by fumarate hydratase, class I: Turpa_3779.
7) (S)-Malate => Oxaloacetate. (S)-Malate + NAD+ <=> Oxaloacetate + NADH + H+ (R00342, EC 1.1.1.37). Catalysed by malate dehydrogenase: Turpa_0360. Alternatively: (S)-Malate + Quinone <=> Oxaloacetate + Hydroquinone (R00361, EC 1.1.5.4). Catalysed by malate dehydrogenase (quinone): Turpa_3086.

## Pentose phosphate pathway, non-oxidative phase, fructose-6P => ribose-5P (module M00007, complete in this genome)
1) D-Fructose 6-phosphate + D-Glyceraldehyde 3-phosphate <=> D-Erythrose 4-phosphate + D-Xylulose 5-phosphate (R01067, EC 2.2.1.1). Catalysed by transketolase: Turpa_3678, Turpa_4076.
2) D-Erythrose 4-phosphate + D-Fructose 6-phosphate <=> Sedoheptulose 7-phosphate + D-Glyceraldehyde 3-phosphate. Sedoheptulose 7-phosphate + D-Glyceraldehyde 3-phosphate <=> D-Erythrose 4-phosphate + D-Fructose 6-phosphate (R08575, EC 2.2.1.2). Catalysed by transaldolase: Turpa_1926.
3) Sedoheptulose 7-phosphate + D-Glyceraldehyde 3-phosphate <=> D-Ribose 5-phosphate + D-Xylulose 5-phosphate (R01641, EC 2.2.1.1). Catalysed by transketolase: Turpa_3678, Turpa_4076.
4) D-Xylulose 5-phosphate <=> D-Ribulose 5-phosphate. D-Ribulose 5-phosphate <=> D-Xylulose 5-phosphate (R01529, EC 5.1.3.1). Catalysed by ribulose-phosphate 3-epimerase: Turpa_2914.
5) D-Ribulose 5-phosphate <=> D-Ribose 5-phosphate. D-Ribose 5-phosphate <=> D-Ribulose 5-phosphate (R01056, EC 5.3.1.6). Catalysed by ribose 5-phosphate isomerase B: Turpa_0115.

## Glycine cleavage system (module M00621, complete in this genome)
1) Glycine + Lipoylprotein <=> [Protein]-S8-aminomethyldihydrolipoyllysine + CO2 (R03425, EC 1.4.4.2). Catalysed by glycine cleavage system P protein (glycine dehydrogenase) subunit 1: Turpa_2958; glycine cleavage system P protein (glycine dehydrogenase) subunit 2: Turpa_3922.
2) [Protein]-S8-aminomethyldihydrolipoyllysine + Tetrahydrofolate <=> Dihydrolipoylprotein + 5,10-Methylenetetrahydrofolate + Ammonia (R04125, EC 2.1.2.10). Catalysed by glycine cleavage system T protein (aminomethyltransferase): Turpa_1631.
3) Dihydrolipoylprotein => Lipoylprotein. Dihydrolipoylprotein + NAD+ <=> Lipoylprotein + NADH + H+ (R03815, EC 1.8.1.4). Catalysed by dihydrolipoyl dehydrogenase: Turpa_1162, Turpa_2440.
4) From the substrate of step 2: Glycine + Tetrahydrofolate => Ammonia + 5,10-Methylenetetrahydrofolate. Glycine + Tetrahydrofolate + NAD+ <=> 5,10-Methylenetetrahydrofolate + Ammonia + CO2 + NADH + H+ (R01221, EC 1.4.1.27). Catalysed by glycine cleavage system P protein (glycine dehydrogenase) subunit 1: Turpa_2958; glycine cleavage system P protein (glycine dehydrogenase) subunit 2: Turpa_3922; dihydrolipoyl dehydrogenase: Turpa_1162, Turpa_2440; glycine cleavage system T protein (aminomethyltransferase): Turpa_1631.

## Serine biosynthesis, glycerate-3P => serine (module M00020, complete in this genome)
1) 3-Phospho-D-glycerate => 3-Phosphonooxypyruvate. 3-Phospho-D-glycerate + NAD+ <=> 3-Phosphonooxypyruvate + NADH + H+ (R01513, EC 1.1.1.95). Catalysed by D-3-phosphoglycerate dehydrogenase / 2-oxoglutarate reductase: Turpa_2630.
2) 3-Phosphonooxypyruvate => O-Phospho-L-serine. O-Phospho-L-serine + 2-Oxoglutarate <=> 3-Phosphonooxypyruvate + L-Glutamate (R04173, EC 2.6.1.52). Catalysed by phosphoserine aminotransferase: Turpa_2065.
3) O-Phospho-L-serine => L-Serine. O-Phospho-L-serine + H2O <=> L-Serine + Orthophosphate (R00582, EC 3.1.3.3). Catalysed by phosphoserine phosphatase: Turpa_3082.

## Citrate cycle, first carbon oxidation, oxaloacetate => 2-oxoglutarate (module M00010, complete in this genome)
1) Oxaloacetate + Acetyl-CoA <=> Citrate. Citrate + CoA <=> Acetyl-CoA + H2O + Oxaloacetate (R00351, EC 2.3.3.1). Catalysed by citrate synthase: Turpa_1574, Turpa_2989, Turpa_4157.
2) Citrate => Isocitrate. Citrate <=> cis-Aconitate + H2O (R01325, EC 4.2.1.3). Catalysed by aconitate hydratase: Turpa_0422. Then: Isocitrate <=> cis-Aconitate + H2O (R01900, EC 4.2.1.3). Catalysed by aconitate hydratase: Turpa_0422. Alternatively: Citrate <=> Isocitrate (R01324, EC 4.2.1.3). Catalysed by aconitate hydratase: Turpa_0422.
3) Isocitrate => 2-Oxoglutarate. Isocitrate + NADP+ <=> Oxalosuccinate + NADPH + H+ (R01899, EC 1.1.1.42). Catalysed by isocitrate dehydrogenase: Turpa_0399, Turpa_1214. Then: Oxalosuccinate <=> 2-Oxoglutarate + CO2 (R00268, EC 1.1.1.42). Catalysed by isocitrate dehydrogenase: Turpa_0399, Turpa_1214. Alternatively: Isocitrate + NADP+ <=> 2-Oxoglutarate + CO2 + NADPH + H+ (R00267, EC 1.1.1.42). Catalysed by isocitrate dehydrogenase: Turpa_0399, Turpa_1214.

## Cysteine biosynthesis, serine => cysteine (module M00021, complete in this genome)
1) L-Serine => O-Acetyl-L-serine. L-Serine + Acetyl-CoA <=> O-Acetyl-L-serine + CoA (R00586, EC 2.3.1.30). Catalysed by serine O-acetyltransferase: Turpa_0375.
2) O-Acetyl-L-serine + Hydrogen sulfide => L-Cysteine. O-Acetyl-L-serine + Hydrogen sulfide <=> L-Cysteine + Acetate (R00897, EC 2.5.1.47). Catalysed by cysteine synthase: Turpa_2723.

## Reductive citrate cycle (Arnon-Buchanan cycle) (module M00173, partly present)
1) Acetyl-CoA <=> Pyruvate. 2 Reduced ferredoxin + Acetyl-CoA + CO2 + 2 H+ <=> 2 Oxidized ferredoxin + Pyruvate + CoA (R01196, EC 1.2.7.11). Catalysed by 2-oxoglutarate/2-oxoacid ferredoxin oxidoreductase subunit alpha: Turpa_2346; 2-oxoglutarate/2-oxoacid ferredoxin oxidoreductase subunit beta: Turpa_2347.
2) Pyruvate => Phosphoenolpyruvate. ATP + Pyruvate + Orthophosphate <=> AMP + Phosphoenolpyruvate + Diphosphate (R00206, EC 2.7.9.1). Catalysed by pyruvate, orthophosphate dikinase: Turpa_1824.
3) Phosphoenolpyruvate => Oxaloacetate. Orthophosphate + Oxaloacetate <=> H2O + Phosphoenolpyruvate + CO2 (R00345, EC 4.1.1.31). Catalysed by phosphoenolpyruvate carboxylase: Turpa_0185.
4) Oxaloacetate <=> (S)-Malate. Reaction R00342 (Turpa_0360), as in step 7 of module M00011.
5) (S)-Malate <=> Fumarate. Reaction R01082 (Turpa_3779), as in step 6 of module M00011.
6) Fumarate <=> Succinate. Reaction R02164 (Turpa_0274, Turpa_3009), as in step 5 of module M00011.
7) Succinate <=> Succinyl-CoA. Reaction R00405 (Turpa_1402, Turpa_1371), as in step 4 of module M00011.
8) Succinyl-CoA <=> 2-Oxoglutarate. Reaction R01197 (Turpa_2346, Turpa_2347), as in the alternative to steps 1-2 of module M00011.
9) 2-Oxoglutarate <=> Isocitrate. Reaction R00267 (Turpa_0399, Turpa_1214), as in step 3 of module M00010.
10) Isocitrate => cis-Aconitate. Reaction R01900 (Turpa_0422), as in step 2 of module M00010.
11) cis-Aconitate => Citrate. Reaction R01325 (Turpa_0422), as in step 2 of module M00010.
12) Citrate => (3S)-Citryl-CoA. Reaction R01322. No gene is listed for this step.
13) (3S)-Citryl-CoA => Oxaloacetate + Acetyl-CoA. Reaction R00354. No gene is listed for this step.

## Further reactions
Acetyl-CoA => Malonyl-CoA. ATP + Acetyl-CoA + HCO3- <=> ADP + Orthophosphate + Malonyl-CoA (R00742, EC 6.4.1.2). Catalysed by acetyl-CoA carboxylase, biotin carboxylase subunit: Turpa_1779.
L-erythro-3-Methylmalyl-CoA <=> 2-Methylfumaryl-CoA. L-erythro-3-Methylmalyl-CoA <=> 2-Methylfumaryl-CoA + H2O (R05076, EC 4.2.1.148). Catalysed by 2-methylfumaryl-CoA hydratase: Turpa_2138.
Crotonoyl-CoA <=> (S)-3-Hydroxybutanoyl-CoA. (S)-3-Hydroxybutanoyl-CoA <=> Crotonoyl-CoA + H2O (R03026, EC 4.2.1.150). Catalysed by short-chain-enoyl-CoA hydratase: Turpa_1092, Turpa_1225, Turpa_1670, Turpa_4152.
Acetoacetyl-CoA <=> Acetyl-CoA. 2 Acetyl-CoA <=> CoA + Acetoacetyl-CoA (R00238, EC 2.3.1.9). Catalysed by acetyl-CoA C-acetyltransferase: Turpa_1949, Turpa_2767, Turpa_3630, Turpa_3631, Turpa_3979.
(R)-3-Hydroxybutanoyl-CoA <=> Crotonoyl-CoA. (R)-3-Hydroxybutanoyl-CoA <=> Crotonoyl-CoA + H2O (R03027, EC 4.2.1.55). Catalysed by 3-hydroxybutyryl-CoA dehydratase: Turpa_1435.
Crotonoyl-CoA => (2S)-Ethylmalonyl-CoA. (2S)-Ethylmalonyl-CoA + NADP+ <=> Crotonoyl-CoA + CO2 + NADPH + H+ (R09291, EC 1.3.1.85). Catalysed by crotonyl-CoA carboxylase/reductase: Turpa_4007.
(2R)-Ethylmalonyl-CoA <=> (2S)-Methylsuccinyl-CoA (R09292, EC 5.4.99.63). Catalysed by ethylmalonyl-CoA mutase: Turpa_0280.
(2S)-Methylsuccinyl-CoA => 2-Methylfumaryl-CoA. (2S)-Methylsuccinyl-CoA + Electron-transferring flavoprotein <=> 2-Methylfumaryl-CoA + Reduced electron-transferring flavoprotein (R09293, EC 1.3.8.12). Catalysed by (2S)-methylsuccinyl-CoA dehydrogenase: Turpa_3980.
D-Erythrose 4-phosphate + Glycerone phosphate => Sedoheptulose 1,7-bisphosphate. Sedoheptulose 1,7-bisphosphate <=> Glycerone phosphate + D-Erythrose 4-phosphate (R01829, EC 4.1.2.13). Catalysed by fructose-bisphosphate aldolase, class I: Turpa_0648.
Glycine => L-Serine. 5,10-Methylenetetrahydrofolate + Glycine + H2O <=> Tetrahydrofolate + L-Serine (R00945, EC 2.1.2.1). Catalysed by glycine hydroxymethyltransferase: Turpa_3190.
(S)-Malate <=> Pyruvate. (S)-Malate + NAD+ <=> Pyruvate + CO2 + NADH + H+ (R00214, EC 1.1.1.38). Catalysed by malate dehydrogenase (oxaloacetate-decarboxylating): Turpa_1867.
Acetate <=> Acetyl phosphate. ATP + Acetate <=> ADP + Acetyl phosphate (R00315, EC 2.7.2.1). Catalysed by acetate kinase: Turpa_0644.
Acetate => Acetyl-CoA. ATP + Acetate + CoA <=> AMP + Diphosphate + Acetyl-CoA (R00235, EC 6.2.1.1). Catalysed by acetyl-CoA synthetase: Turpa_1897, Turpa_3038.
Formate + Tetrahydrofolate => 10-Formyltetrahydrofolate. Tetrahydrofolate + Formate + ATP <=> ADP + Orthophosphate + 10-Formyltetrahydrofolate (R00943, EC 6.3.4.3). Catalysed by formate--tetrahydrofolate ligase: Turpa_1979.
10-Formyltetrahydrofolate => 5,10-Methenyltetrahydrofolate. 5,10-Methenyltetrahydrofolate + H2O <=> 10-Formyltetrahydrofolate + H+ (R01655, EC 3.5.4.9). Catalysed by methylenetetrahydrofolate dehydrogenase (NADP+) / methenyltetrahydrofolate cyclohydrolase: Turpa_2833.
5,10-Methenyltetrahydrofolate => 5,10-Methylenetetrahydrofolate. 5,10-Methylenetetrahydrofolate + NADP+ <=> 5,10-Methenyltetrahydrofolate + NADPH (R01220, EC 1.5.1.5). Catalysed by methylenetetrahydrofolate dehydrogenase (NADP+) / methenyltetrahydrofolate cyclohydrolase: Turpa_2833.
5,10-Methylenetetrahydrofolate => 5-Methyltetrahydrofolate. 5-Methyltetrahydrofolate + NAD+ <=> 5,10-Methylenetetrahydrofolate + NADH + H+ (R07168, EC 1.5.1.54). Catalysed by methylenetetrahydrofolate reductase (NADH): Turpa_2321.
D-Ribose 5-phosphate <=> 5-Phospho-alpha-D-ribose 1-diphosphate. ATP + D-Ribose 5-phosphate <=> AMP + 5-Phospho-alpha-D-ribose 1-diphosphate (R01049, EC 2.7.6.1). Catalysed by ribose-phosphate pyrophosphokinase: Turpa_2711.
2-Oxoglutarate <=> L-Glutamate. L-Glutamate + NADP+ + H2O <=> 2-Oxoglutarate + Ammonia + NADPH + H+ (R00248, EC 1.4.1.3). Catalysed by glutamate dehydrogenase (NAD(P)+): Turpa_1849.
2-Methylcitrate => 2-Methyl-trans-aconitate. 2-Methylcitrate <=> 2-Methyl-trans-aconitate + H2O (R11263, EC 4.2.1.117). Catalysed by 2-methylcitrate dehydratase (2-methyl-trans-aconitate forming): Turpa_3103.
(S)-Malate <=> Acetyl-CoA + Glyoxylate. (S)-Malate + CoA <=> Acetyl-CoA + H2O + Glyoxylate (R00472, EC 2.3.3.9). Catalysed by malate synthase: Turpa_1324.
Pyruvate => Acetyl-CoA. Pyruvate + CoA + NAD+ <=> Acetyl-CoA + CO2 + NADH + H+ (R00209, EC 1.2.1.104). Catalysed by pyruvate dehydrogenase E1 component subunit alpha: Turpa_3291; pyruvate dehydrogenase E1 component subunit beta: Turpa_1400; dihydrolipoyl dehydrogenase: Turpa_1162, Turpa_2440; pyruvate dehydrogenase E2 component (dihydrolipoyllysine-residue acetyltransferase): Turpa_2777.
(S)-3-Hydroxybutanoyl-CoA <=> Acetoacetyl-CoA. (S)-3-Hydroxybutanoyl-CoA + NADP+ <=> Acetoacetyl-CoA + NADPH + H+ (R01976, EC 1.1.1.157). Catalysed by 3-hydroxybutyryl-CoA dehydrogenase: Turpa_0671.
2-Oxoglutarate => Succinyl-CoA. 2-Oxoglutarate + CoA + NAD+ <=> Succinyl-CoA + CO2 + NADH + H+ (R08549, EC 1.2.1.105). Catalysed by 2-oxoglutarate dehydrogenase E1 component: Turpa_3951; dihydrolipoyl dehydrogenase: Turpa_1162, Turpa_2440; 2-oxoglutarate dehydrogenase E2 component (dihydrolipoamide succinyltransferase): Turpa_3189.
alpha-D-Glucose 6-phosphate <=> beta-D-Fructose 6-phosphate (R02740, EC 5.3.1.9). Catalysed by glucose-6-phosphate isomerase: Turpa_3079.

## Other genes on the map
Turpa_4065: methylisocitrate lyase [K03417; EC 4.1.3.30]

## Modules complete in this genome
Serine biosynthesis, glycerate-3P => serine (M00020)
Cysteine biosynthesis, serine => cysteine (M00021)
Citrate cycle, first carbon oxidation, oxaloacetate => 2-oxoglutarate (M00010)
Citrate cycle, second carbon oxidation, 2-oxoglutarate => oxaloacetate (M00011)
Glycolysis, core module involving three-carbon compounds (M00002)
PRPP biosynthesis, ribose-5P => PRPP (M00005)
Glycolysis (Embden-Meyerhof pathway), glucose => pyruvate (M00001)
Pentose phosphate pathway, non-oxidative phase, fructose-6P => ribose-5P (M00007)
Glycine cleavage system (M00621)
CAM (Crassulacean acid metabolism), dark (M00168)
Pyruvate oxidation, pyruvate => acetyl-CoA (M00307)
